One subsystem of SRR9274623.asm1 (Gibbons-Lab/2021_microbiome_course_data), a genome-scale metabolic model of an organism or community that the file does not name: 12 reactions and 9 genes.
The model file names no subsystems; reactions are grouped by the subsystem or pathway that their identifiers have in BiGG, VMH, KEGG or MetaCyc, so a group may be only a fragment of its pathway.

- N2-Acetyl-L-ornithine + H2O -> Acetate + L Ornithine in the cytosol. Acetylornithine deacetylase (EC 3.5.1.14, 3.5.1.16), encoded by k141_5_60.
- Carbamoyl phosphate + L Ornithine <-> L-Citrulline + H+ + Phosphate in the cytosol. Ornithine carbamoyltransferase (EC 2.1.3.3), encoded by k141_33_84.
- N2-Acetyl-L-ornithine + L-Glutamate <-> N-Acetyl-L-glutamate + L Ornithine in the cytosol. Ornithine transacetylase (EC 2.3.1.35), encoded by k141_33_81.
- (R)-2,3-Dihydroxy-3-methylpentanoate -> R 2 Oxo 3 methylpentanoate + H2O in the cytosol. Dihydroxy acid dehydratase  2 3 dihydroxy 3 methylpentanoate, encoded by k141_14_136.
- H2O + L-Isoleucine + NAD+ <-> R 2 Oxo 3 methylpentanoate + H+ + NADH + Ammonium in the cytosol. Isoleucine dehydrogenase (EC 1.4.1.20, 1.4.1.9), no gene assigned.
- L-Glutamine + 5-[(5-phospho-1-deoxyribulos-1-ylamino)methylideneamino]-1-(5-phosphoribosyl)imidazole-4-carboxamide -> 5-Amino-1-(5-Phospho-D-ribosyl)imidazole-4-carboxamide + D-erythro-1-(Imidazol-4-yl)glycerol 3-phosphate + L-Glutamate + H+ in the cytosol. Imidazole glycerol 3 phosphate synthase (EC 2.4.2.-, 4.1.3.-), encoded by k141_13_192 or (k141_13_192 and k141_23_92).
- D-erythro-1-(Imidazol-4-yl)glycerol 3-phosphate -> H2O + 3-(Imidazol-4-yl)-2-oxopropyl phosphate in the cytosol. Imidazoleglycerol phosphate dehydratase (EC 4.2.1.19), encoded by k141_23_90.
- L methionine R oxide + Reduced thioredoxin -> H2O + L-Methionine + Oxidized thioredoxin in the cytosol. L methionine R oxide reductase  trdrd, no gene assigned.
- L Methionine S oxide + Reduced thioredoxin -> H2O + L-Methionine + Oxidized thioredoxin in the cytosol. L methionine S oxide reductase  trdrd (EC 1.8.4.13, 1.8.4.14), no gene assigned.
- H2O + 1-(5-Phosphoribosyl)-AMP -> 1-(5-Phosphoribosyl)-5-[(5-phosphoribosylamino)methylideneamino]imidazole-4-carboxamide in the cytosol. Phosphoribosyl AMP cyclohydrolase (EC 3.5.4.19), encoded by k141_13_193.
- Methanethiol + O-Succinyl-L-homoserine -> H+ + L-Methionine + Succinate in the cytosol. O succinylhomoserine lyase  methanethiol (EC 4.2.99.9), encoded by k141_14_170.
- L-Cysteine + H2O -> Hydrogen sulfide + Ammonium + Pyruvate in the cytosol. Tryptophanase  L cysteine (EC 4.4.1.1, 4.4.1.28, 4.4.1.8), encoded by k141_14_170.

Subsystem: Amino acids and related molecules